AGORA2 Campylobacter jejuni subsp jejuni CG8486: Reactions with no subsystem
Organism: Campylobacter jejuni subsp jejuni CG8486
15 reactions and 6 genes.

- ADP [cytosol] + 4 H+ [periplasm] + phosphate [cytosol] -> ATP [cytosol] + H2O [cytosol] + 3 H+ [cytosol]. ATP synthase (four protons for one ATP), periplasmatic, no gene assigned.
- 2 H+ [cytosol] + 0.5 O2 [cytosol] + Ubiquinol-8 [cytosol] -> H2O [cytosol] + 2 H+ [periplasm] + Ubiquinone-8 [cytosol]. cytochrome oxidase bd (ubiquinol-8: 2 protons), periplasmatic, no gene assigned.
- Hydrogen [cytosol] + 2 H+ [cytosol] + Ubiquinone-8 [cytosol] -> 2 H+ [periplasm] + Ubiquinol-8 [cytosol]. hydrogenase (ubiquinone-8: 2 protons), periplasmatic, no gene assigned.
- 2-Demethylmenaquinone 8 + Hydrogen -> 2-Demethylmenaquinol 8 in the cytosol. Hydrogenase (Demethylmenaquinone-8: 2 protons) (EC 1.12.99.6), encoded by unknown gene and Cj8486_1440c. MetaNetX MNXR69268.
- 4.5 H+ [cytosol] + NADH [cytosol] + Ubiquinone-8 [cytosol] -> 3.5 H+ [periplasm] + NAD+ [cytosol] + Ubiquinol-8 [cytosol]. NADH dehydrogenase (ubiquinone-8 & 3.5 protons), periplasmatic, no gene assigned.
- Nitrate [periplasm] + Ubiquinol-8 [cytosol] -> H2O [periplasm] + Nitrite [periplasm] + Ubiquinone-8 [cytosol]. Respiratory nitrate reductase, periplasmic (Ubiquinol), periplasmatic, no gene assigned.
- 2 H+ [periplasm] + 3 Menaquinol 8 [cytosol] + Nitrite [periplasm] -> 2 H2O [periplasm] + 3 Menaquinone 8 [cytosol] + Ammonium [periplasm]. Ammonia-forming cytochrome c nitrite reductase, periplasmic (Menaquinol), periplasmatic, no gene assigned.
- Hydrogen [cytosol] + 2 H+ [cytosol] + Menaquinone 8 [cytosol] -> 2 H+ [periplasm] + Menaquinol 8 [cytosol]. Hydrogenase (menaquinone8: 2 protons), periplasmatic, no gene assigned.
- 4 H+ [cytosol] + Menaquinol 8 [cytosol] + 0.5 O2 [cytosol] -> H2O [cytosol] + 4 H+ [periplasm] + Menaquinone 8 [cytosol]. Cytochrome oxidase, proton pump (Menaquinol), periplasmatic, no gene assigned.
- 0.0079397 10-Formyltetrahydrofolate + 0.0079397 2-Demethylmenaquinone 8 + 0.0079397 5-Methyltetrahydrofolate + 0.0079397 acyl carrier protein + 0.0018061 Peptidoglycan polymer (n subunits) + 0.0079397 Adenosylcobalamin + 0.26756 L-alanine + 0.0079397 S-Adenosyl-L-methionine + 0.1934 L-arginine + 0.14833 L-asparagine + 0.14833 L-aspartate + 41.2914 ATP + 0.0079397 calcium(2+) + 0.0079397 Chloride + 0.0085871 cardiolipin (tetraoctadecanoyl, n-C18:0) + 0.0085871 cardiolipin (14-methyl-hexadecanoyl, anteiso-C17) + 0.0085871 cardiolipin (15-methyl-hexadecanoyl, iso-C17) + 0.0079397 CoA + 0.0079397 Co2+ + 0.025039 core oligosaccharide lipid A + 0.026124 CTP + 0.0079397 Cu2+ + 0.056954 L-cysteine + 0.02686 dCTP + 0.02686 dGTP + DNA replication + 0.0079397 FAD + 0.0079397 Fe2+ + 0.0079397 Fe3+ + 0.261 L-glutamine + 0.261 L-glutamate + 0.40933 Glycine + 0.0079397 Reduced glutathione + 0.042403 GTP + 41.257 H+ + 0.081948 L-histidine + 0.27043 L-isoleucine + 0.0079397 potassium + 0.02504 KDO(2)-lipid IV(A) with laurate + 0.34746 L-leucine + 0.3237 L-lysine + 0.1135 L-methionine + 0.0079397 magnesium + 0.0079397 Mn2+ + 0.0079397 Menaquinone 8 + 0.0079397 NAD+ + 0.0079397 NADP+ + 0.0085871 phosphatidylethanolamine (dioctadecanoyl, n-C18:0) + 0.0085871 Phosphatidylethanolamine (14-methyl-hexadecanoyl, anteiso-C17) + 0.0085871 Phosphatidylethanolamine (15-methyl-hexadecanoyl, iso-C17) + 0.0085871 Phosphatidylglycerol (dioctadecanoyl, n-C18:0) + 0.0085871 Phosphatidylglycerol (14-methyl-hexadecanoyl, anteiso-C17) + 0.0085871 Phosphatidylglycerol (15-methyl-hexadecanoyl, iso-C17) + 0.17619 L-phenylalanine + 0.0079397 Protoheme + 0.16103 L-proline + Protein biosynthesis + 0.0079397 Putrescine + 0.0079397 Pyridoxal 5-phosphate + 0.0079397 Ubiquinone-8 + 0.0079397 Riboflavin + RNA transcription + 0.21675 L-serine + 0.0079397 Siroheme + 0.0079397 sulfate + 0.0079397 Spermidine + 0.0079397 5,6,7,8-Tetrahydrofolate + 0.0079397 Thiamine diphosphate + 0.18684 L-threonine + 0.054496 L-tryptophan + 0.11104 L-tyrosine + 0.0018061 Undecaprenyl diphosphate + 0.028225 UTP + 0.30772 L-valine + 0.0079397 Zinc -> 0.0072242 Peptidoglycan polymer (n-1 subunits) + 41.257 ADP + 0.0079397 apoprotein + Produced biomass + 0.0079397 Cobinamide + 0.0079397 5,6-Dimethylbenzimidazole + 45.354 H2O + 41.2491 phosphate + 0.18487 Diphosphate in the cytosol. bio1, no gene assigned.
- 2 H+ [cytosol] + Menaquinol 8 [cytosol] + 0.5 O2 [cytosol] -> H2O [cytosol] + 2 H+ [periplasm] + Menaquinone 8 [cytosol]. cytochrome oxidase bd (menaquinol-8: 2 protons), periplasmatic, no gene assigned.
- Menaquinol 8 [cytosol] + Nitrate [periplasm] -> H2O [periplasm] + Menaquinone 8 [cytosol] + Nitrite [periplasm]. Respiratory nitrate reductase, periplasmic (Menaquinol), periplasmatic, no gene assigned.
- 2 H+ [periplasm] + Nitrite [periplasm] + 3 Ubiquinol-8 [cytosol] -> 2 H2O [periplasm] + Ammonium [periplasm] + 3 Ubiquinone-8 [cytosol]. Ammonia-forming cytochrome c nitrite reductase, periplasmic (Ubiquinol), periplasmatic, no gene assigned.
- 2 Ferrocytochrome C + 2 H+ + 0.5 O2 -> 2 Ferricytochrome c + H2O in the cytosol. cytochrome-c oxidase (2 protons) (EC 1.9.3.1), encoded by Cj8486_1528c or Cj8486_1529c or Cj8486_1530c or Cj8486_1531c. MetaNetX MNXR68605.
- 6 Ferricytochrome c + 2 H2O + Ammonium <-> 6 Ferrocytochrome C + 8 H+ + Nitrite in the cytosol. Cytochrome c nitrite reductase (EC 1.7.2.2), encoded by Cj8486_1397c. MetaNetX MNXR93873.